AGORA2 Streptococcus pneumoniae PNI0006: Urea cycle
Organism: Streptococcus pneumoniae PNI0006
4 reactions and 2 genes.

1. L-Glutamate 5-Semialdehyde Dehydratase (Spontaneous) (G5SADs)
   L-Glutamate 5-semialdehyde => 1-Pyrroline-5-carboxylate + H2O + H+  (cytosol)
   Rhea 28237; KEGG R03314; MetaNetX MNXR99897

2. ornithine carbamoyltransferase (OCBT), EC 2.1.3.3
   Carbamoyl phosphate + Ornithine <=> L-citrulline + H+ + phosphate  (cytosol)
   Genes: 1159088.3.1927_21.peg
   MetaNetX MNXR51003

3. Ornithine Decarboxylase (ORNDC), EC 4.1.1.17
   H+ + Ornithine => CO2 + Putrescine  (cytosol)
   Rhea 22967; KEGG R00670; MetaNetX MNXR102209

4. Spermidine Synthase (SPMS), EC 2.5.1.16
   S-Adenosylmethioninamine + Putrescine => 5-Methylthioadenosine + H+ + Spermidine  (cytosol)
   Genes: PNI0006_RS07495
   KEGG R01920; MetaNetX MNXR95860

Genes: 1159088.3.1927_21.peg, PNI0006_RS07495